Reactions with no subsystem in Saccharomyces cerevisiae (part 5 of 12)
Subsystem of Lu2019 - Genome scale metabolic model for Saccharomyces cerevisiae - yeastGEM8.5.0 (BioModels BIOMD0000001063), a genome-scale metabolic model of Saccharomyces cerevisiae. It holds 1601 reactions and 355 genes.

reaction | equation | compartment | EC | gene rule | PMID
phosphatidyl-N,N-dimethylethanolamine methyltransferase (1-18:0, 2-18:1), ER membrane | S-adenosyl-L-methionine + phosphatidyl-N,N-dimethylethanolamine (1-18:0, 2-18:1) → H+ + S-adenosyl-L-homocysteine + phosphatidylcholine (1-18:0, 2-18:1) | endoplasmic reticulum membrane | 2.1.1.17, 2.1.1.71 | OPI3 | 22345606
PC phospholipase B (1-18:0, 2-18:1), ER membrane | H2O + phosphatidylcholine (1-18:0, 2-18:1) → H+ + oleate + 1-acylglycerophosphocholine (18:0) | endoplasmic reticulum membrane | 3.1.1.5 | NTE1 | 22345606
cholinephosphotransferase (1-18:0, 2-18:1), ER membrane | diglyceride (1-18:0, 2-18:1) + CDP-choline → H+ + CMP + phosphatidylcholine (1-18:0, 2-18:1) | endoplasmic reticulum membrane | 2.7.8.1, 2.7.8.2 | EPT1 or CPT1 | 22345606
diacylglycerol acyltransferase (1-16:0, 2-16:1, 3-18:1), ER membrane | oleoyl-CoA + diglyceride (1-16:0, 2-16:1) → CoA + triglyceride (1-16:0, 2-16:1, 3-18:1) | endoplasmic reticulum membrane | 2.3.1.20, 2.3.1.22, 2.3.1.26 | ARE1 or ARE2 or DGA1 | 22345606
diacylglycerol acyltransferase (1-16:1, 2-16:1, 3-18:1), ER membrane | oleoyl-CoA + diglyceride (1-16:1, 2-16:1) → CoA + triglyceride (1-16:1, 2-16:1, 3-18:1) | endoplasmic reticulum membrane | 2.3.1.20, 2.3.1.22, 2.3.1.26 | ARE1 or ARE2 or DGA1 | 22345606
diacylglycerol acyltransferase (1-18:0, 2-16:1, 3-18:1), ER membrane | oleoyl-CoA + diglyceride (1-18:0, 2-16:1) → CoA + triglyceride (1-18:0, 2-16:1, 3-18:1) | endoplasmic reticulum membrane | 2.3.1.20, 2.3.1.22, 2.3.1.26 | ARE1 or ARE2 or DGA1 | 22345606
glycerol-3-phosphate acyltransferase (18:0), ER membrane | 2 H+ + stearoyl-CoA + glycerol 3-phosphate → CoA + 1-acyl-sn-glycerol 3-phosphate (18:0) | endoplasmic reticulum membrane | 2.3.1.15, 2.3.1.42 | GPT2 | 22345606
1-acyl-sn-glycerol-3-phosphate acyltransferase (1-18:0, 2-16:1), ER membrane | palmitoleoyl-CoA(4-) + 1-acyl-sn-glycerol 3-phosphate (18:0) → CoA + phosphatidate (1-18:0, 2-16:1) | endoplasmic reticulum membrane | 2.3.1.23, 2.3.1.51 | ALE1 | 22345606
PA phosphatase (1-18:0, 2-16:1), ER membrane | H2O + phosphatidate (1-18:0, 2-16:1) → 2 H+ + phosphate + diglyceride (1-18:0, 2-16:1) | endoplasmic reticulum membrane | 3.1.3.4 | PAH1 | 22345606
diacylglycerol acyltransferase (1-18:0, 2-16:1, 3-16:0), ER membrane | palmitoyl-CoA + diglyceride (1-18:0, 2-16:1) → CoA + triglyceride (1-18:0, 2-16:1, 3-16:0) | endoplasmic reticulum membrane | 2.3.1.20, 2.3.1.22, 2.3.1.26 | ARE1 or ARE2 or DGA1 | 22345606
diacylglycerol acyltransferase (1-18:0, 2-16:1, 3-16:1), ER membrane | palmitoleoyl-CoA(4-) + diglyceride (1-18:0, 2-16:1) → CoA + triglyceride (1-18:0, 2-16:1, 3-16:1) | endoplasmic reticulum membrane | 2.3.1.20, 2.3.1.22, 2.3.1.26 | ARE1 or ARE2 or DGA1 | 22345606
diacylglycerol acyltransferase (1-18:0, 2-16:1, 3-18:0), ER membrane | stearoyl-CoA + diglyceride (1-18:0, 2-16:1) → CoA + triglyceride (1-18:0, 2-16:1, 3-18:0) | endoplasmic reticulum membrane | 2.3.1.20, 2.3.1.22, 2.3.1.26 | ARE1 or ARE2 or DGA1 | 22345606
DAG kinase (1-18:0, 2-16:1), ER membrane | H+ + diglyceride (1-18:0, 2-16:1) + CTP → phosphatidate (1-18:0, 2-16:1) + CDP | endoplasmic reticulum membrane | 2.7.1.174 | DGK1 | 22345606
CDP-diacylglycerol synthase (1-18:0, 2-16:1), ER membrane | H+ + phosphatidate (1-18:0, 2-16:1) + CTP ⇌ diphosphate + CDP-diacylglycerol (1-18:0, 2-16:1) | endoplasmic reticulum membrane | 2.7.7.41 | CDS1 | 22345606
PS synthase (1-18:0, 2-16:1), ER membrane | CDP-diacylglycerol (1-18:0, 2-16:1) + L-serine → 2 H+ + CMP + phosphatidyl-L-serine (1-18:0, 2-16:1) | endoplasmic reticulum membrane | 2.7.8.8 | CHO1 | 22345606
PI synthase (1-18:0, 2-16:1), ER membrane | CDP-diacylglycerol (1-18:0, 2-16:1) + myo-inositol → 2 H+ + CMP + 1-phosphatidyl-1D-myo-inositol (1-18:0, 2-16:1) | endoplasmic reticulum membrane | 2.7.8.11 | PIS1 | 22345606
lysoPI acyltransferase (1-18:0, 2-16:1), ER membrane | stearoyl-CoA + sn-2-acyl-1-lysophosphatidylinositol (16:1) ⇌ CoA + 1-phosphatidyl-1D-myo-inositol (1-18:0, 2-16:1) | endoplasmic reticulum membrane | 2.3.-.- | CST26 | 22345606
ethanolaminephosphotransferase (1-18:0, 2-16:1), ER membrane | diglyceride (1-18:0, 2-16:1) + CDP-ethanolamine → H+ + CMP + phosphatidylethanolamine (1-18:0, 2-16:1) | endoplasmic reticulum membrane | 2.7.8.1, 2.7.8.2 | EPT1 | 22345606
PE methyltransferase (1-18:0, 2-16:1), ER membrane | S-adenosyl-L-methionine + phosphatidylethanolamine (1-18:0, 2-16:1) → H+ + S-adenosyl-L-homocysteine + phosphatidyl-N-methylethanolamine (1-18:0, 2-16:1) | endoplasmic reticulum membrane | 2.1.1.17, 2.1.1.71 | CHO2 or OPI3 | 22345606
phosphatidyl-N-methylethanolamine methyltransferase (1-18:0, 2-16:1), ER membrane | S-adenosyl-L-methionine + phosphatidyl-N-methylethanolamine (1-18:0, 2-16:1) → H+ + S-adenosyl-L-homocysteine + phosphatidyl-N,N-dimethylethanolamine (1-18:0, 2-16:1) | endoplasmic reticulum membrane | 2.1.1.17, 2.1.1.71 | OPI3 | 22345606
phosphatidyl-N,N-dimethylethanolamine methyltransferase (1-18:0, 2-16:1), ER membrane | S-adenosyl-L-methionine + phosphatidyl-N,N-dimethylethanolamine (1-18:0, 2-16:1) → H+ + S-adenosyl-L-homocysteine + phosphatidylcholine (1-18:0, 2-16:1) | endoplasmic reticulum membrane | 2.1.1.17, 2.1.1.71 | OPI3 | 22345606
PC phospholipase B (1-18:0, 2-16:1), ER membrane | H2O + phosphatidylcholine (1-18:0, 2-16:1) → H+ + palmitoleate + 1-acylglycerophosphocholine (18:0) | endoplasmic reticulum membrane | 3.1.1.5 | NTE1 | 22345606
cholinephosphotransferase (1-18:0, 2-16:1), ER membrane | diglyceride (1-18:0, 2-16:1) + CDP-choline → H+ + CMP + phosphatidylcholine (1-18:0, 2-16:1) | endoplasmic reticulum membrane | 2.7.8.1, 2.7.8.2 | EPT1 or CPT1 | 22345606
dihydroxyacetone phosphate acyltransferase (18:0), ER membrane | 2 H+ + stearoyl-CoA + dihydroxyacetone phosphate → CoA + acylglycerone phosphate (18:0) | endoplasmic reticulum membrane | 2.3.1.15, 2.3.1.42 | GPT2 | 22345606
acyl dhap reductase (18:0), ER membrane | H+ + NADPH + acylglycerone phosphate (18:0) → NADP(+) + 1-acyl-sn-glycerol 3-phosphate (18:0) | endoplasmic reticulum membrane | 1.1.1.101 | AYR1 | 22345606
diacylglycerol acyltransferase (1-16:0, 2-16:1, 3-18:0), ER membrane | stearoyl-CoA + diglyceride (1-16:0, 2-16:1) → CoA + triglyceride (1-16:0, 2-16:1, 3-18:0) | endoplasmic reticulum membrane | 2.3.1.20, 2.3.1.22, 2.3.1.26 | ARE1 or ARE2 or DGA1 | 22345606
diacylglycerol acyltransferase (1-16:1, 2-16:1, 3-18:0), ER membrane | stearoyl-CoA + diglyceride (1-16:1, 2-16:1) → CoA + triglyceride (1-16:1, 2-16:1, 3-18:0) | endoplasmic reticulum membrane | 2.3.1.20, 2.3.1.22, 2.3.1.26 | ARE1 or ARE2 or DGA1 | 22345606
DAG kinase (1-16:1, 2-16:1), ER membrane | H+ + diglyceride (1-16:1, 2-16:1) + CTP → phosphatidate (1-16:1, 2-16:1) + CDP | endoplasmic reticulum membrane | 2.7.1.174 | DGK1 | 22345606
CDP-diacylglycerol synthase (1-16:1, 2-16:1), ER membrane | H+ + phosphatidate (1-16:1, 2-16:1) + CTP ⇌ diphosphate + CDP-diacylglycerol (1-16:1, 2-16:1) | endoplasmic reticulum membrane | 2.7.7.41 | CDS1 | 22345606
PS synthase (1-16:1, 2-16:1), ER membrane | CDP-diacylglycerol (1-16:1, 2-16:1) + L-serine → 2 H+ + CMP + phosphatidyl-L-serine (1-16:1, 2-16:1) | endoplasmic reticulum membrane | 2.7.8.8 | CHO1 | 22345606
PI synthase (1-16:1, 2-16:1), ER membrane | CDP-diacylglycerol (1-16:1, 2-16:1) + myo-inositol → 2 H+ + CMP + 1-phosphatidyl-1D-myo-inositol (1-16:1, 2-16:1) | endoplasmic reticulum membrane | 2.7.8.11 | PIS1 | 22345606
ethanolaminephosphotransferase (1-16:1, 2-16:1), ER membrane | diglyceride (1-16:1, 2-16:1) + CDP-ethanolamine → H+ + CMP + phosphatidylethanolamine (1-16:1, 2-16:1) | endoplasmic reticulum membrane | 2.7.8.1, 2.7.8.2 | EPT1 | 22345606
PE methyltransferase (1-16:1, 2-16:1), ER membrane | S-adenosyl-L-methionine + phosphatidylethanolamine (1-16:1, 2-16:1) → H+ + S-adenosyl-L-homocysteine + phosphatidyl-N-methylethanolamine (1-16:1, 2-16:1) | endoplasmic reticulum membrane | 2.1.1.17, 2.1.1.71 | CHO2 or OPI3 | 22345606
phosphatidyl-N-methylethanolamine methyltransferase (1-16:1, 2-16:1), ER membrane | S-adenosyl-L-methionine + phosphatidyl-N-methylethanolamine (1-16:1, 2-16:1) → H+ + S-adenosyl-L-homocysteine + phosphatidyl-N,N-dimethylethanolamine (1-16:1, 2-16:1) | endoplasmic reticulum membrane | 2.1.1.17, 2.1.1.71 | OPI3 | 22345606
phosphatidyl-N,N-dimethylethanolamine methyltransferase (1-16:1, 2-16:1), ER membrane | S-adenosyl-L-methionine + phosphatidyl-N,N-dimethylethanolamine (1-16:1, 2-16:1) → H+ + S-adenosyl-L-homocysteine + phosphatidylcholine (1-16:1, 2-16:1) | endoplasmic reticulum membrane | 2.1.1.17, 2.1.1.71 | OPI3 | 22345606
PC phospholipase B (1-16:1, 2-16:1), ER membrane | H2O + phosphatidylcholine (1-16:1, 2-16:1) → H+ + palmitoleate + 1-acylglycerophosphocholine (16:1) | endoplasmic reticulum membrane | 3.1.1.5 | NTE1 | 22345606
cholinephosphotransferase (1-16:1, 2-16:1), ER membrane | diglyceride (1-16:1, 2-16:1) + CDP-choline → H+ + CMP + phosphatidylcholine (1-16:1, 2-16:1) | endoplasmic reticulum membrane | 2.7.8.1, 2.7.8.2 | EPT1 or CPT1 | 22345606
dihydroxyacetone phosphate acyltransferase (16:1), ER membrane | 2 H+ + palmitoleoyl-CoA(4-) + dihydroxyacetone phosphate → CoA + acylglycerone phosphate (16:1) | endoplasmic reticulum membrane | 2.3.1.15, 2.3.1.42 | SCT1 or GPT2 | 22345606
acyl dhap reductase (16:1), ER membrane | H+ + NADPH + acylglycerone phosphate (16:1) → NADP(+) + 1-acyl-sn-glycerol 3-phosphate (16:1) | endoplasmic reticulum membrane | 1.1.1.101 | AYR1 | 22345606
1-acyl-sn-glycerol-3-phosphate acyltransferase (1-16:0, 2-16:1), ER membrane | palmitoleoyl-CoA(4-) + 1-acyl-sn-glycerol 3-phosphate (16:0) → CoA + phosphatidate (1-16:0, 2-16:1) | endoplasmic reticulum membrane | 2.3.1.23, 2.3.1.51 | ALE1 | 22345606
PA phosphatase (1-16:0, 2-16:1), ER membrane | H2O + phosphatidate (1-16:0, 2-16:1) → 2 H+ + phosphate + diglyceride (1-16:0, 2-16:1) | endoplasmic reticulum membrane | 3.1.3.4 | PAH1 | 22345606
diacylglycerol acyltransferase (1-16:0, 2-16:1, 3-16:0), ER membrane | palmitoyl-CoA + diglyceride (1-16:0, 2-16:1) → CoA + triglyceride (1-16:0, 2-16:1, 3-16:0) | endoplasmic reticulum membrane | 2.3.1.20, 2.3.1.22, 2.3.1.26 | ARE1 or ARE2 or DGA1 | 22345606
diacylglycerol acyltransferase (1-16:0, 2-16:1, 3-16:1), ER membrane | palmitoleoyl-CoA(4-) + diglyceride (1-16:0, 2-16:1) → CoA + triglyceride (1-16:0, 2-16:1, 3-16:1) | endoplasmic reticulum membrane | 2.3.1.20, 2.3.1.22, 2.3.1.26 | ARE1 or ARE2 or DGA1 | 22345606
DAG kinase (1-16:0, 2-16:1), ER membrane | H+ + diglyceride (1-16:0, 2-16:1) + CTP → phosphatidate (1-16:0, 2-16:1) + CDP | endoplasmic reticulum membrane | 2.7.1.174 | DGK1 | 22345606
CDP-diacylglycerol synthase (1-16:0, 2-16:1), ER membrane | H+ + phosphatidate (1-16:0, 2-16:1) + CTP ⇌ diphosphate + CDP-diacylglycerol (1-16:0, 2-16:1) | endoplasmic reticulum membrane | 2.7.7.41 | CDS1 | 22345606
PS synthase (1-16:0, 2-16:1), ER membrane | CDP-diacylglycerol (1-16:0, 2-16:1) + L-serine → 2 H+ + CMP + phosphatidyl-L-serine (1-16:0, 2-16:1) | endoplasmic reticulum membrane | 2.7.8.8 | CHO1 | 22345606
PI synthase (1-16:0, 2-16:1), ER membrane | CDP-diacylglycerol (1-16:0, 2-16:1) + myo-inositol → 2 H+ + CMP + 1-phosphatidyl-1D-myo-inositol (1-16:0, 2-16:1) | endoplasmic reticulum membrane | 2.7.8.11 | PIS1 | 22345606
ethanolaminephosphotransferase (1-16:0, 2-16:1), ER membrane | diglyceride (1-16:0, 2-16:1) + CDP-ethanolamine → H+ + CMP + phosphatidylethanolamine (1-16:0, 2-16:1) | endoplasmic reticulum membrane | 2.7.8.1, 2.7.8.2 | EPT1 | 22345606
PE methyltransferase (1-16:0, 2-16:1), ER membrane | phosphatidylethanolamine (1-16:0, 2-16:1) + S-adenosyl-L-methionine → H+ + S-adenosyl-L-homocysteine + phosphatidyl-N-methylethanolamine (1-16:0, 2-16:1) | endoplasmic reticulum membrane | 2.1.1.17, 2.1.1.71 | CHO2 or OPI3 | 22345606
phosphatidyl-N-methylethanolamine methyltransferase (1-16:0, 2-16:1), ER membrane | S-adenosyl-L-methionine + phosphatidyl-N-methylethanolamine (1-16:0, 2-16:1) → H+ + S-adenosyl-L-homocysteine + phosphatidyl-N,N-dimethylethanolamine (1-16:0, 2-16:1) | endoplasmic reticulum membrane | 2.1.1.17, 2.1.1.71 | OPI3 | 22345606
phosphatidyl-N,N-dimethylethanolamine methyltransferase (1-16:0, 2-16:1), ER membrane | S-adenosyl-L-methionine + phosphatidyl-N,N-dimethylethanolamine (1-16:0, 2-16:1) → H+ + S-adenosyl-L-homocysteine + phosphatidylcholine (1-16:0, 2-16:1) | endoplasmic reticulum membrane | 2.1.1.17, 2.1.1.71 | OPI3 | 22345606
PC phospholipase B (1-16:0, 2-16:1), ER membrane | H2O + phosphatidylcholine (1-16:0, 2-16:1) → H+ + palmitoleate + 1-acylglycerophosphocholine (16:0) | endoplasmic reticulum membrane | 3.1.1.5 | NTE1 | 22345606
cholinephosphotransferase (1-16:0, 2-16:1), ER membrane | diglyceride (1-16:0, 2-16:1) + CDP-choline → H+ + CMP + phosphatidylcholine (1-16:0, 2-16:1) | endoplasmic reticulum membrane | 2.7.8.1, 2.7.8.2 | EPT1 or CPT1 | 22345606
glycerol-3-phosphate acyltransferase (16:0), ER membrane | 2 H+ + palmitoyl-CoA + glycerol 3-phosphate → CoA + 1-acyl-sn-glycerol 3-phosphate (16:0) | endoplasmic reticulum membrane | 2.3.1.15, 2.3.1.42 | SCT1 or GPT2 | 22345606
dihydroxyacetone phosphate acyltransferase (16:0), ER membrane | 2 H+ + palmitoyl-CoA + dihydroxyacetone phosphate → CoA + acylglycerone phosphate (16:0) | endoplasmic reticulum membrane | 2.3.1.15, 2.3.1.42 | SCT1 or GPT2 | 22345606
acyl dhap reductase (16:0), ER membrane | H+ + NADPH + acylglycerone phosphate (16:0) → NADP(+) + 1-acyl-sn-glycerol 3-phosphate (16:0) | endoplasmic reticulum membrane | 1.1.1.101 | AYR1 | 22345606
fatty-acid--CoA ligase (dodecanoate), lipid particle | CoA + ATP + laurate ⇌ diphosphate + AMP + lauroyl-CoA | lipid particle | 6.2.1.3 | FAA1 | 22345606
fatty-acid--CoA ligase (tetradecanoate), lipid particle | CoA + ATP + myristate ⇌ diphosphate + AMP + myristoyl-CoA | lipid particle | 6.2.1.3 | FAA4 or FAA1 | 22345606
fatty-acid--CoA ligase (octadecenoate), peroxisome | ATP + CoA + oleate ⇌ AMP + diphosphate + oleoyl-CoA | peroxisome | 6.2.1.3 | FAA2 | 22345606
acyl-CoA oxidase (oleoyl-CoA) | oleoyl-CoA + oxygen → hydrogen peroxide + trans-2,cis-9-octadecadienoyl-CoA | peroxisome | 1.3.3.6 | POX1 | 12697341
2-enoyl-CoA hydratase (3-hydroxy-cis-octadec-9-enoyl-CoA) | 4 H+ + H2O + trans-2,cis-9-octadecadienoyl-CoA → (R)-3-hydroxy-cis-octadec-9-enoyl-CoA | peroxisome | 1.1.1.n12, 4.2.1.119 | FOX2 | 12697341
3-hydroxyacyl-CoA dehydrogenase (3-oxo-cis-octadec-9-enoyl-CoA) | NAD + (R)-3-hydroxy-cis-octadec-9-enoyl-CoA → H+ + NADH + 3-oxo-cis-octadec-9-enoyl-CoA | peroxisome | 1.1.1.n12, 4.2.1.119 | FOX2 | 12697341
acetyl-CoA C-acyltransferase (cis-hexadec-7-enoyl-CoA) | CoA + 3-oxo-cis-octadec-9-enoyl-CoA → acetyl-CoA + cis-hexadec-7-enoyl-CoA | peroxisome | 2.3.1.16 | POT1 | 12697341
acyl-CoA oxidase (cis-hexadec-7-enoyl-CoA) | oxygen + cis-hexadec-7-enoyl-CoA → hydrogen peroxide + trans-2,cis-7-hexadecadienoyl-CoA | peroxisome | 1.3.3.6 | POX1 | 12697341
2-enoyl-CoA hydratase (3-hydroxy-cis-hexadec-7-enoyl-CoA) | H2O + trans-2,cis-7-hexadecadienoyl-CoA → (R)-3-hydroxy-cis-hexadec-7-enoyl-CoA | peroxisome | 1.1.1.n12, 4.2.1.119 | FOX2 | 12697341
3-hydroxyacyl-CoA dehydrogenase (3-oxo-cis-hexadec-7-enoyl-CoA) | NAD + (R)-3-hydroxy-cis-hexadec-7-enoyl-CoA → H+ + NADH + 3-oxo-cis-hexadec-7-enoyl-CoA | peroxisome | 1.1.1.n12, 4.2.1.119 | FOX2 | 12697341
acetyl-CoA C-acyltransferase (cis-tetradec-5-enoyl-CoA) | CoA + 3-oxo-cis-hexadec-7-enoyl-CoA → acetyl-CoA + cis-tetradec-5-enoyl-CoA | peroxisome | 2.3.1.16 | POT1 | 12697341
acyl-CoA oxidase (cis-tetradec-5-enoyl-CoA) | oxygen + cis-tetradec-5-enoyl-CoA → hydrogen peroxide + trans-2,cis-5-tetradecadienoyl-CoA | peroxisome | 1.3.3.6 | POX1 | 12697341
2-enoyl-CoA hydratase (3-hydroxy-cis-tetradec-5-enoyl-CoA) | H2O + trans-2,cis-5-tetradecadienoyl-CoA → (R)-3-hydroxy-cis-tetradec-5-enoyl-CoA | peroxisome | 1.1.1.n12, 4.2.1.119 | FOX2 | 12697341
3-hydroxyacyl-CoA dehydrogenase (3-oxo-cis-tetradec-5-enoyl-CoA) | NAD + (R)-3-hydroxy-cis-tetradec-5-enoyl-CoA → H+ + NADH + 3-oxo-cis-tetradec-5-enoyl-CoA | peroxisome | 1.1.1.n12, 4.2.1.119 | FOX2 | 12697341
acetyl-CoA C-acyltransferase (cis-dodec-3-enoyl-CoA) | CoA + 3-oxo-cis-tetradec-5-enoyl-CoA → acetyl-CoA + cis-dodec-3-enoyl-CoA | peroxisome | 2.3.1.16 | POT1 | 12697341
delta3,delta2-enoyl-CoA isomerase (cis-dodec-3-enoyl-CoA) | cis-dodec-3-enoyl-CoA → 4 H+ + trans-dodec-2-enoyl-CoA | peroxisome | 5.3.3.8 | ECI1 | 12697341
delta3,delta2-enoyl-CoA isomerase (trans-2,cis-5-tetradecadienoyl-CoA) | trans-2,cis-5-tetradecadienoyl-CoA → trans-3,cis-5-tetradecadienoyl-CoA | peroxisome | 5.3.3.8 | ECI1 | 12697341
delta(3,5)-delta(2,4)-dienoyl-CoA isomerase (trans-3,cis-5-tetradecadienoyl-CoA) | trans-3,cis-5-tetradecadienoyl-CoA → trans-2,trans-4-tetradecadienoyl-CoA | peroxisome | 5.3.3.- | DCI1 | 12697341
2,4-dienoyl-CoA reductase (trans-2,trans-4-tetradecadienoyl-CoA) | H+ + NADPH + trans-2,trans-4-tetradecadienoyl-CoA → NADP(+) + trans-tetradec-3-enoyl-CoA | peroxisome | 1.3.1.34 | SPS19 | 12697341
delta3,delta2-enoyl-CoA isomerase (trans-tetradec-3-enoyl-CoA) | trans-tetradec-3-enoyl-CoA → 4 H+ + trans-tetradec-2-enoyl-CoA | peroxisome | 5.3.3.8 | ECI1 | 12697341
fatty-acid--CoA ligase (arachidate), cell envelope | ATP + CoA + arachidate ⇌ AMP + diphosphate + icosanoyl-CoA | cell envelope | 6.2.1.3 | FAA3 | 22345606
fatty-acid--CoA ligase (behenate), cell envelope | ATP + CoA + behenate ⇌ AMP + diphosphate + docosanoyl-CoA | cell envelope | 6.2.1.3 | FAA3 | 22345606
fatty-acid--CoA ligase (lignoceric acid), cell envelope | ATP + CoA + lignoceric acid ⇌ AMP + diphosphate + tetracosanoyl-CoA | cell envelope | 6.2.1.3 | FAA3 | 22345606
fatty-acid--CoA ligase (cerotic acid), cell envelope | ATP + CoA + cerotic acid ⇌ AMP + diphosphate + hexacosanoyl-CoA | cell envelope | 6.2.1.3 | FAA3 | 22345606
fatty-acid--CoA ligase (behenate), lipid particle | CoA + ATP + behenate ⇌ diphosphate + AMP + docosanoyl-CoA | lipid particle | - | FAT1 | 22345606
fatty-acid--CoA ligase (lignoceric acid), lipid particle | CoA + ATP + lignoceric acid ⇌ diphosphate + AMP + tetracosanoyl-CoA | lipid particle | - | FAT1 | 22345606
fatty-acid--CoA ligase (cerotic acid), lipid particle | CoA + ATP + cerotic acid ⇌ diphosphate + AMP + hexacosanoyl-CoA | lipid particle | - | FAT1 | 22345606
3-hydroxyacyl-CoA dehydrogenase (3-oxooctadecanoyl-CoA) | 3-hydroxyoctadecanoyl-CoA + NAD → 3-oxooctadecanoyl-CoA + H+ + NADH | peroxisome | 1.1.1.n12, 4.2.1.119 | FOX2 | 12697341
acetyl-CoA C-acyltransferase (palmitoyl-CoA) | 3-oxooctadecanoyl-CoA + CoA → acetyl-CoA + palmitoyl-CoA | peroxisome | 2.3.1.16 | POT1 | -
acyl-CoA oxidase (hexadecanoyl-CoA) | oxygen + palmitoyl-CoA → hexadec-2-enoyl-CoA + hydrogen peroxide | peroxisome | 1.3.3.6 | POX1 | -
dihydroxyacetone phosphate acyltransferase (16:0), lipid particle | dihydroxyacetone phosphate + 2 H+ + palmitoyl-CoA → CoA + acylglycerone phosphate (16:0) | lipid particle | 2.3.1.15, 2.3.1.42 | GPT2 | 22345606
acyl dhap reductase (16:0), lipid particle | H+ + acylglycerone phosphate (16:0) + NADPH → 1-acyl-sn-glycerol 3-phosphate (16:0) + NADP(+) | lipid particle | 1.1.1.101 | AYR1 | 22345606
1-acyl-sn-glycerol-3-phosphate acyltransferase (1-16:0, 2-18:1), lipid particle | oleoyl-CoA + 1-acyl-sn-glycerol 3-phosphate (16:0) → CoA + phosphatidate (1-16:0, 2-18:1) | lipid particle | 2.3.1.51, 3.1.1.3 | SLC1 or TGL4 or TGL5 | 22345606
CDP-diacylglycerol synthase (1-16:0, 2-16:1), mitochondrial membrane | phosphatidate (1-16:0, 2-16:1) + CTP + H+ ⇌ diphosphate + CDP-diacylglycerol (1-16:0, 2-16:1) | mitochondrial membrane | 2.7.7.41 | CDS1 | 22345606
phosphatidylglycerolphosphate synthase (1-16:0, 2-16:1), mitochondrial membrane | CDP-diacylglycerol (1-16:0, 2-16:1) + glycerol 3-phosphate → CMP + 3-(3-sn-phosphatidyl)-sn-glycerol 1-phosphate (1-16:0, 2-16:1) | mitochondrial membrane | 2.7.8.5 | PGS1 | 22345606
PGP phosphatase (1-16:0, 2-16:1), mitochondrial membrane | 3-(3-sn-phosphatidyl)-sn-glycerol 1-phosphate (1-16:0, 2-16:1) + H2O → 2 H+ + phosphatidylglycerol (1-16:0, 2-16:1) + phosphate | mitochondrial membrane | 3.1.3.27 | GEP4 | 22345606
CL synthase (1-16:0, 2-16:1, 3-16:0, 4-16:1), mitochondrial membrane | CDP-diacylglycerol (1-16:0, 2-16:1) + phosphatidylglycerol (1-16:0, 2-16:1) → 2 H+ + CMP + cardiolipin (1-16:0, 2-16:1, 3-16:0, 4-16:1) | mitochondrial membrane | 2.7.8.41 | CRD1 | 22345606
CL (1-16:0, 2-16:1, 3-16:0, 4-16:1) phospholipase (1-position), mitochondrial membrane | H2O + cardiolipin (1-16:0, 2-16:1, 3-16:0, 4-16:1) → H+ + monolysocardiolipin (2-16:1, 3-16:0, 4-16:1) + palmitate | mitochondrial membrane | 3.5.1.- | CLD1 | 22345606
MLCL (2-16:1, 3-16:0, 4-16:1):PC (1-16:0, 2-16:1) acyltransferase, mitochondrial membrane | monolysocardiolipin (2-16:1, 3-16:0, 4-16:1) + phosphatidylcholine (1-16:0, 2-16:1) ⇌ cardiolipin (1-16:1, 2-16:1, 3-16:0, 4-16:1) + 1-acylglycerophosphocholine (16:0) | mitochondrial membrane | 2.3.1.23 | TAZ1 | 22345606
CL (1-16:1, 2-16:1, 3-16:0, 4-16:1) phospholipase (3-position), mitochondrial membrane | H2O + cardiolipin (1-16:1, 2-16:1, 3-16:0, 4-16:1) → H+ + palmitate + monolysocardiolipin (1-16:1, 2-16:1, 4-16:1) | mitochondrial membrane | 3.5.1.- | CLD1 | 22345606
MLCL (1-16:1, 2-16:1, 4-16:1):PC (1-16:0, 2-16:1) acyltransferase, mitochondrial membrane | monolysocardiolipin (1-16:1, 2-16:1, 4-16:1) + phosphatidylcholine (1-16:0, 2-16:1) ⇌ cardiolipin (1-16:1, 2-16:1, 3-16:1, 4-16:1) + 1-acylglycerophosphocholine (16:0) | mitochondrial membrane | 2.3.1.23 | TAZ1 | 22345606
MLCL (2-16:1, 3-16:1, 4-16:1):PC (1-16:0, 2-16:1) acyltransferase, mitochondrial membrane | monolysocardiolipin (2-16:1, 3-16:1, 4-16:1) + phosphatidylcholine (1-16:0, 2-16:1) ⇌ cardiolipin (1-16:1, 2-16:1, 3-16:1, 4-16:1) + 1-acylglycerophosphocholine (16:0) | mitochondrial membrane | 2.3.1.23 | TAZ1 | 22345606
MLCL (2-16:1, 3-16:1, 4-16:1):PC (1-16:1, 2-16:1) acyltransferase, mitochondrial membrane | monolysocardiolipin (2-16:1, 3-16:1, 4-16:1) + phosphatidylcholine (1-16:1, 2-16:1) ⇌ cardiolipin (1-16:1, 2-16:1, 3-16:1, 4-16:1) + 1-acylglycerophosphocholine (16:1) | mitochondrial membrane | 2.3.1.23 | TAZ1 | 22345606
MLCL (2-16:1, 3-16:1, 4-16:1):PC (1-18:0, 2-16:1) acyltransferase, mitochondrial membrane | monolysocardiolipin (2-16:1, 3-16:1, 4-16:1) + phosphatidylcholine (1-18:0, 2-16:1) ⇌ cardiolipin (1-16:1, 2-16:1, 3-16:1, 4-16:1) + 1-acylglycerophosphocholine (18:0) | mitochondrial membrane | 2.3.1.23 | TAZ1 | 22345606
MLCL (2-16:1, 3-16:1, 4-16:1):PC (1-18:1, 2-16:1) acyltransferase, mitochondrial membrane | monolysocardiolipin (2-16:1, 3-16:1, 4-16:1) + phosphatidylcholine (1-18:1, 2-16:1) ⇌ cardiolipin (1-16:1, 2-16:1, 3-16:1, 4-16:1) + 1-acylglycerophosphocholine (18:1) | mitochondrial membrane | 2.3.1.23 | TAZ1 | 22345606
MLCL (1-16:1, 2-16:1, 4-16:1):PC (1-16:1, 2-16:1) acyltransferase, mitochondrial membrane | monolysocardiolipin (1-16:1, 2-16:1, 4-16:1) + phosphatidylcholine (1-16:1, 2-16:1) ⇌ cardiolipin (1-16:1, 2-16:1, 3-16:1, 4-16:1) + 1-acylglycerophosphocholine (16:1) | mitochondrial membrane | 2.3.1.23 | TAZ1 | 22345606
MLCL (1-16:1, 2-16:1, 4-16:1):PC (1-18:0, 2-16:1) acyltransferase, mitochondrial membrane | monolysocardiolipin (1-16:1, 2-16:1, 4-16:1) + phosphatidylcholine (1-18:0, 2-16:1) ⇌ cardiolipin (1-16:1, 2-16:1, 3-16:1, 4-16:1) + 1-acylglycerophosphocholine (18:0) | mitochondrial membrane | 2.3.1.23 | TAZ1 | 22345606
MLCL (1-16:1, 2-16:1, 4-16:1):PC (1-18:1, 2-16:1) acyltransferase, mitochondrial membrane | monolysocardiolipin (1-16:1, 2-16:1, 4-16:1) + phosphatidylcholine (1-18:1, 2-16:1) ⇌ cardiolipin (1-16:1, 2-16:1, 3-16:1, 4-16:1) + 1-acylglycerophosphocholine (18:1) | mitochondrial membrane | 2.3.1.23 | TAZ1 | 22345606
MLCL (2-16:1, 3-16:0, 4-16:1):PC (1-18:1, 2-16:1) acyltransferase, mitochondrial membrane | monolysocardiolipin (2-16:1, 3-16:0, 4-16:1) + phosphatidylcholine (1-18:1, 2-16:1) ⇌ cardiolipin (1-16:1, 2-16:1, 3-16:0, 4-16:1) + 1-acylglycerophosphocholine (18:1) | mitochondrial membrane | 2.3.1.23 | TAZ1 | 22345606
MLCL (2-16:1, 3-16:0, 4-16:1):PC (1-16:1, 2-16:1) acyltransferase, mitochondrial membrane | monolysocardiolipin (2-16:1, 3-16:0, 4-16:1) + phosphatidylcholine (1-16:1, 2-16:1) ⇌ cardiolipin (1-16:1, 2-16:1, 3-16:0, 4-16:1) + 1-acylglycerophosphocholine (16:1) | mitochondrial membrane | 2.3.1.23 | TAZ1 | 22345606
MLCL (2-16:1, 3-16:0, 4-16:1):PC (1-18:0, 2-16:1) acyltransferase, mitochondrial membrane | monolysocardiolipin (2-16:1, 3-16:0, 4-16:1) + phosphatidylcholine (1-18:0, 2-16:1) ⇌ cardiolipin (1-16:1, 2-16:1, 3-16:0, 4-16:1) + 1-acylglycerophosphocholine (18:0) | mitochondrial membrane | 2.3.1.23 | TAZ1 | 22345606
MLCL (2-16:1, 3-16:0, 4-16:1):PC (1-18:0, 2-18:1) acyltransferase, mitochondrial membrane | monolysocardiolipin (2-16:1, 3-16:0, 4-16:1) + phosphatidylcholine (1-18:0, 2-18:1) ⇌ cardiolipin (1-18:1, 2-16:1, 3-16:0, 4-16:1) + 1-acylglycerophosphocholine (18:0) | mitochondrial membrane | 2.3.1.23 | TAZ1 | 22345606
CL (1-18:1, 2-16:1, 3-16:0, 4-16:1) phospholipase (3-position), mitochondrial membrane | H2O + cardiolipin (1-18:1, 2-16:1, 3-16:0, 4-16:1) → H+ + palmitate + monolysocardiolipin (1-18:1, 2-16:1, 4-16:1) | mitochondrial membrane | 3.5.1.- | CLD1 | 22345606
MLCL (1-18:1, 2-16:1, 4-16:1):PC (1-16:0, 2-16:1) acyltransferase, mitochondrial membrane | monolysocardiolipin (1-18:1, 2-16:1, 4-16:1) + phosphatidylcholine (1-16:0, 2-16:1) ⇌ cardiolipin (1-18:1, 2-16:1, 3-16:1, 4-16:1) + 1-acylglycerophosphocholine (16:0) | mitochondrial membrane | 2.3.1.23 | TAZ1 | 22345606
MLCL (2-16:1, 3-16:1, 4-16:1):PC (1-16:0, 2-18:1) acyltransferase, mitochondrial membrane | monolysocardiolipin (2-16:1, 3-16:1, 4-16:1) + phosphatidylcholine (1-16:0, 2-18:1) ⇌ cardiolipin (1-18:1, 2-16:1, 3-16:1, 4-16:1) + 1-acylglycerophosphocholine (16:0) | mitochondrial membrane | 2.3.1.23 | TAZ1 | 22345606
MLCL (2-16:1, 3-16:1, 4-16:1):PC (1-16:1, 2-18:1) acyltransferase, mitochondrial membrane | monolysocardiolipin (2-16:1, 3-16:1, 4-16:1) + phosphatidylcholine (1-16:1, 2-18:1) ⇌ cardiolipin (1-18:1, 2-16:1, 3-16:1, 4-16:1) + 1-acylglycerophosphocholine (16:1) | mitochondrial membrane | 2.3.1.23 | TAZ1 | 22345606
MLCL (2-16:1, 3-16:1, 4-16:1):PC (1-18:0, 2-18:1) acyltransferase, mitochondrial membrane | monolysocardiolipin (2-16:1, 3-16:1, 4-16:1) + phosphatidylcholine (1-18:0, 2-18:1) ⇌ cardiolipin (1-18:1, 2-16:1, 3-16:1, 4-16:1) + 1-acylglycerophosphocholine (18:0) | mitochondrial membrane | 2.3.1.23 | TAZ1 | 22345606
MLCL (2-16:1, 3-16:1, 4-16:1):PC (1-18:1, 2-18:1) acyltransferase, mitochondrial membrane | monolysocardiolipin (2-16:1, 3-16:1, 4-16:1) + phosphatidylcholine (1-18:1, 2-18:1) ⇌ cardiolipin (1-18:1, 2-16:1, 3-16:1, 4-16:1) + 1-acylglycerophosphocholine (18:1) | mitochondrial membrane | 2.3.1.23 | TAZ1 | 22345606
MLCL (1-18:1, 2-16:1, 4-16:1):PC (1-16:1, 2-16:1) acyltransferase, mitochondrial membrane | monolysocardiolipin (1-18:1, 2-16:1, 4-16:1) + phosphatidylcholine (1-16:1, 2-16:1) ⇌ cardiolipin (1-18:1, 2-16:1, 3-16:1, 4-16:1) + 1-acylglycerophosphocholine (16:1) | mitochondrial membrane | 2.3.1.23 | TAZ1 | 22345606
MLCL (1-18:1, 2-16:1, 4-16:1):PC (1-18:0, 2-16:1) acyltransferase, mitochondrial membrane | monolysocardiolipin (1-18:1, 2-16:1, 4-16:1) + phosphatidylcholine (1-18:0, 2-16:1) ⇌ cardiolipin (1-18:1, 2-16:1, 3-16:1, 4-16:1) + 1-acylglycerophosphocholine (18:0) | mitochondrial membrane | 2.3.1.23 | TAZ1 | 22345606
MLCL (1-18:1, 2-16:1, 4-16:1):PC (1-18:1, 2-16:1) acyltransferase, mitochondrial membrane | monolysocardiolipin (1-18:1, 2-16:1, 4-16:1) + phosphatidylcholine (1-18:1, 2-16:1) ⇌ cardiolipin (1-18:1, 2-16:1, 3-16:1, 4-16:1) + 1-acylglycerophosphocholine (18:1) | mitochondrial membrane | 2.3.1.23 | TAZ1 | 22345606
MLCL (2-16:1, 3-16:0, 4-16:1):PC (1-18:1, 2-18:1) acyltransferase, mitochondrial membrane | monolysocardiolipin (2-16:1, 3-16:0, 4-16:1) + phosphatidylcholine (1-18:1, 2-18:1) ⇌ cardiolipin (1-18:1, 2-16:1, 3-16:0, 4-16:1) + 1-acylglycerophosphocholine (18:1) | mitochondrial membrane | 2.3.1.23 | TAZ1 | 22345606
MLCL (2-16:1, 3-16:0, 4-16:1):PC (1-16:0, 2-18:1) acyltransferase, mitochondrial membrane | monolysocardiolipin (2-16:1, 3-16:0, 4-16:1) + phosphatidylcholine (1-16:0, 2-18:1) ⇌ cardiolipin (1-18:1, 2-16:1, 3-16:0, 4-16:1) + 1-acylglycerophosphocholine (16:0) | mitochondrial membrane | 2.3.1.23 | TAZ1 | 22345606
MLCL (2-16:1, 3-16:0, 4-16:1):PC (1-16:1, 2-18:1) acyltransferase, mitochondrial membrane | monolysocardiolipin (2-16:1, 3-16:0, 4-16:1) + phosphatidylcholine (1-16:1, 2-18:1) ⇌ cardiolipin (1-18:1, 2-16:1, 3-16:0, 4-16:1) + 1-acylglycerophosphocholine (16:1) | mitochondrial membrane | 2.3.1.23 | TAZ1 | 22345606
MLCL (2-16:1, 3-18:0, 4-16:1):PC (1-16:1, 2-16:1) acyltransferase, mitochondrial membrane | monolysocardiolipin (2-16:1, 3-18:0, 4-16:1) + phosphatidylcholine (1-16:1, 2-16:1) ⇌ cardiolipin (1-16:1, 2-16:1, 3-18:0, 4-16:1) + 1-acylglycerophosphocholine (16:1) | mitochondrial membrane | 2.3.1.23 | TAZ1 | 22345606
CL (1-16:1, 2-16:1, 3-18:0, 4-16:1) phospholipase (3-position), mitochondrial membrane | H2O + cardiolipin (1-16:1, 2-16:1, 3-18:0, 4-16:1) → H+ + stearate + monolysocardiolipin (1-16:1, 2-16:1, 4-16:1) | mitochondrial membrane | 3.5.1.- | CLD1 | 22345606
MLCL (1-16:1, 2-16:1, 4-16:1):PC (1-16:0, 2-18:1) acyltransferase, mitochondrial membrane | monolysocardiolipin (1-16:1, 2-16:1, 4-16:1) + phosphatidylcholine (1-16:0, 2-18:1) ⇌ cardiolipin (1-16:1, 2-16:1, 3-18:1, 4-16:1) + 1-acylglycerophosphocholine (16:0) | mitochondrial membrane | 2.3.1.23 | TAZ1 | 22345606
MLCL (2-16:1, 3-18:1, 4-16:1):PC (1-16:0, 2-16:1) acyltransferase, mitochondrial membrane | monolysocardiolipin (2-16:1, 3-18:1, 4-16:1) + phosphatidylcholine (1-16:0, 2-16:1) ⇌ cardiolipin (1-16:1, 2-16:1, 3-18:1, 4-16:1) + 1-acylglycerophosphocholine (16:0) | mitochondrial membrane | 2.3.1.23 | TAZ1 | 22345606